# Oxidative phosphorylation - Pantoea sp. PSNIH2
KEGG pathway panp00190
Organism: Pantoea sp. PSNIH2 (Prokaryotes > Bacteria > Enterobacteria > Pantoea)
Genes are placed on KEGG's reference pathway by orthology. The organism may not use every step.
Class: Metabolism > Energy metabolism

Reactions:
  Succinate + Quinone => Fumarate + Hydroquinone. Quinone + Succinate <=> Hydroquinone + Fumarate (R02164, EC 1.3.5.1). Catalysed by succinate dehydrogenase flavoprotein subunit: sdhA (PSNIH2_12015); succinate dehydrogenase iron-sulfur subunit: sdhB (PSNIH2_12010); succinate dehydrogenase cytochrome b subunit: PSNIH2_12025; succinate dehydrogenase membrane anchor subunit: sdhD (PSNIH2_12020); succinate dehydrogenase flavoprotein subunit: PSNIH2_00450; succinate dehydrogenase iron-sulfur subunit: PSNIH2_00445; succinate dehydrogenase subunit C: PSNIH2_00440; succinate dehydrogenase subunit D: PSNIH2_00435.
  Ubiquinone + NADH + H+ => Ubiquinol + NAD+. Ubiquinone + NADH + H+ + 4 H+ <=> Ubiquinol + NAD+ + 4 H+ (R11945, EC 7.1.1.2). Catalysed by NADH-quinone oxidoreductase subunit A: PSNIH2_04290; NADH-quinone oxidoreductase subunit B: PSNIH2_04295; NADH-quinone oxidoreductase subunit E: PSNIH2_04305; NADH-quinone oxidoreductase subunit F: PSNIH2_04310; NADH-quinone oxidoreductase subunit G: PSNIH2_04315; NADH-quinone oxidoreductase subunit H: PSNIH2_04320; NADH-quinone oxidoreductase subunit I: PSNIH2_04325; NADH-quinone oxidoreductase subunit J: PSNIH2_04330; NADH-quinone oxidoreductase subunit K: PSNIH2_04335; NADH-quinone oxidoreductase subunit L: PSNIH2_04340; NADH-quinone oxidoreductase subunit M: PSNIH2_04345; NADH-quinone oxidoreductase subunit N: PSNIH2_04350; NADH-quinone oxidoreductase subunit C/D: PSNIH2_04300.

Other genes on the map:
  PSNIH2_10170: NADH dehydrogenase [K03885; EC 1.6.5.9]
  PSNIH2_12730: protoheme IX farnesyltransferase [K02257; EC 2.5.1.141]
  PSNIH2_12725: cytochrome C oxidase [K02300]
  PSNIH2_12720: cytochrome o ubiquinol oxidase subunit III [K02299]
  PSNIH2_12715: cytochrome o ubiquinol oxidase subunit I [K02298; EC 7.1.1.3]
  PSNIH2_12710: cytochrome o ubiquinol oxidase subunit II [K02297; EC 7.1.1.3]
  PSNIH2_08930: cytochrome D ubiquinol oxidase subunit I [K00425; EC 7.1.1.7]
  PSNIH2_09055: cytochrome D ubiquinol oxidase subunit I [K00425; EC 7.1.1.7]
  PSNIH2_11985: cytochrome d terminal oxidase subunit 1 [K00425; EC 7.1.1.7]
  PSNIH2_08935: hypothetical protein [K00426; EC 7.1.1.7]
  PSNIH2_09060: ubiquinol oxidase subunit II [K00426; EC 7.1.1.7]
  PSNIH2_11980: cytochrome d ubiquinol oxidase subunit 2 [K00426; EC 7.1.1.7]
  PSNIH2_17450: ATP F0F1 synthase subunit alpha [K02111; EC 7.1.2.2, 7.2.2.1]
  PSNIH2_17460: ATP synthase F0F1 subunit beta [K02112; EC 7.1.2.2, 7.2.2.1]
  PSNIH2_17455: ATP F0F1 synthase subunit gamma [K02115]
  PSNIH2_17445: ATP F0F1 synthase subunit delta [K02113]
  atpC (PSNIH2_17465): ATP synthase F0F1 subunit epsilon [K02114]
  PSNIH2_17430: ATP synthase F0F1 subunit A [K02108]
  PSNIH2_17440: ATP F0F1 synthase subunit B [K02109]
  PSNIH2_17435: ATP F0F1 synthase subunit C [K02110]
  PSNIH2_00685: inorganic pyrophosphatase [K01507; EC 3.6.1.1]
  PSNIH2_03345: polyphosphate kinase [K00937; EC 2.7.4.1]

Modules complete in this genome:
  Fumarate reductase, prokaryotes (M00150)
  NADH:quinone oxidoreductase, prokaryotes (M00144)
  Succinate dehydrogenase, prokaryotes (M00149)
  Cytochrome o ubiquinol oxidase (M00417)
  F-type ATPase, prokaryotes and chloroplasts (M00157)
